Pathway: Cysteine and methionine metabolism - Idiomarina sp. OXR-189
KEGG pathway idx00270
Organism: Idiomarina sp. OXR-189 (Prokaryotes > Bacteria > other Gammaproteobacteria > Idiomarina)
Genes are placed on KEGG's reference pathway by orthology. The organism may not use every step.
Only part of this genome's gene assignments is listed here.
Class: Metabolism > Amino acid metabolism

## Methionine degradation (module M00035, partly present)
(1) L-Methionine => S-Adenosyl-L-methionine. Orthophosphate + Diphosphate + S-Adenosyl-L-methionine <=> ATP + L-Methionine + H2O (R00177, EC 2.5.1.6). Catalysed by S-adenosylmethionine synthetase: metK (UM402_10810).
(2) S-Adenosyl-L-methionine => S-Adenosyl-L-homocysteine. Reaction R04858.
(3) S-Adenosyl-L-homocysteine => L-Homocysteine. S-Adenosyl-L-homocysteine + H2O <=> Adenosine + L-Homocysteine (R00192, EC 3.13.2.1). Catalysed by adenosylhomocysteinase: ahcY (UM402_02560).
(4) L-Serine + L-Homocysteine => L-Cystathionine. L-Serine + L-Homocysteine <=> L-Cystathionine + H2O (R01290, EC 4.2.1.22). Catalysed by cystathionine beta-synthase: UM402_01225.

## Further reactions
* (S)-2-Aminobutanoate => gamma-L-Glutamyl-L-2-aminobutyrate. ATP + L-Glutamate + (S)-2-Aminobutanoate <=> ADP + Orthophosphate + gamma-L-Glutamyl-L-2-aminobutyrate (R10993, EC 6.3.2.2). Catalysed by glutamate---cysteine ligase: gshA (UM402_08600).
